Glycine and Serine Metabolism in an organism or community that the file does not name
Subsystem of iDT1278_n (alexander-alleman/Azotobactervinelandii_metabolicmodel), a genome-scale metabolic model of an organism or community that the file does not name. It holds 14 reactions and 13 genes.
The model file names no subsystems; reactions are grouped by the subsystem or pathway that their identifiers have in BiGG, VMH, KEGG or MetaCyc, so a group may be only a fragment of its pathway.

1. L-threonine dehydrogenase, EC 1.1.1.103
   L-Threonine + NAD+ -> H+ + L-2-Amino-3-oxobutanoate + NADH  (cytosol)
   Genes: Avin_07980

2. Glycerate kinase, EC 2.7.1.165, 2.7.1.31
   ATP + (R)-Glycerate -> D-Glycerate 2-phosphate + H+ + ADP  (cytosol)
   Genes: Avin_43390

3. (S)-alpha-hydroxyglutarate dehydrogenase, EC 1.1.1.272, 1.1.1.399, 1.1.1.
   NAD+ + (S)-2-Hydroxyglutarate <-> H+ + 2-Oxoglutarate + NADH  (cytosol)
   Genes: Avin_48330

4. (R)-alpha-hydroxyglutarate dehydrogenase
   NAD+ + (R)-2-Hydroxyglutarate <-> H+ + 2-Oxoglutarate + NADH  (cytosol)
   Genes: Avin_48330

5. Phospho-L-serine phosphatase (periplasmic), EC 3.1.3.3
   H2O + O-Phospho-L-serine -> L-Serine + Phosphate  (periplasm)
   Genes: Avin_48120 or Avin_07410

6. Phosphoglycerate dehydrogenase, EC 1.1.1.95
   3-Phospho-D-glycerate + NAD+ -> H+ + NADH + 3-Phosphohydroxypyruvate  (cytosol)
   Genes: Avin_48330 or Avin_39750

7. Phosphoserine transaminase, EC 2.6.1.52
   L-Glutamate + 3-Phosphohydroxypyruvate -> 2-Oxoglutarate + O-Phospho-L-serine  (cytosol)
   Genes: Avin_15820

8. Phosphoserine phosphatase (L-serine), EC 3.1.3.3
   O-Phospho-L-serine + H2O -> L-Serine + Phosphate  (cytosol)
   Genes: Avin_07410

9. Glycine hydroxymethyltransferase, reversible, EC 2.1.2.1
   L-Serine + 5,6,7,8-Tetrahydrofolate <-> 5,10-Methylenetetrahydrofolate + H2O + Glycine  (cytosol)
   Genes: Avin_40970

10. L-serine deaminase, EC 4.3.1.15, 4.3.1.17, 4.3.1.19
   L-Serine -> Ammonium + Pyruvate  (cytosol)
   Genes: Avin_26040

11. L-serine dehydrogenase, EC 1.1.1.276
   L-Serine + NADP+ <-> H+ + 2-Aminomalonate semialdehyde + NADPH  (cytosol)
   Genes: Avin_16870 or Avin_30890

12. D-serine dehydrogenase
   NADP+ + D-Serine <-> H+ + 2-Aminomalonate semialdehyde + NADPH  (cytosol)
   Genes: Avin_16870 or Avin_30890

13. S-2-hydroxyglutarate oxidase
   O2 + (S)-2-Hydroxyglutarate -> 2-Oxoglutarate + Hydrogen peroxide  (cytosol)
   Genes: Avin_26830

14. Homoserine dehydrogenase  NADH   irreversible, EC 1.1.1.3
   H+ + L-Aspartate 4-semialdehyde + NADH <-> NAD+ + L-Homoserine  (cytosol)
   Genes: Avin_39300

Genes: Avin_40970, Avin_26040, Avin_07980, Avin_43390, Avin_15820, Avin_07410, Avin_48330, Avin_48120, Avin_39750, Avin_16870, Avin_30890, Avin_26830, Avin_39300